SRR9206387.asm1 (Gibbons-Lab/2021_microbiome_course_data), a genome-scale metabolic model of an organism or community that the file does not name: subsystems with one or two reactions
The model file names no subsystems; reactions are grouped by the subsystem or pathway that their identifiers have in BiGG, VMH, KEGG or MetaCyc, so a group may be only a fragment of its pathway.

Alternate Carbon
1. 1,3-propanediol dehydrogenase
   H+ + L-Lactaldehyde + NADPH ⇌ 1,3-Propanediol + NADP+  (cytosol)
   Genes: k141_48_166

Pantothenate and CoA biosynthesis
1. 2-dehydropantoate formaldehyde-lyase (3-methyl-2-oxobutanoate-forming), EC 2.1.2.11, 4.1.2.12
   2-Dehydropantoate ⇌ 3-Methyl-2-oxobutanoate + Formaldehyde  (cytosol)
   Genes: k141_57_94
2. Pantoate---beta-alanine ligase, EC 6.3.2.1
   Beta-Alanine + ATP + (R)-Pantoate → AMP + H+ + (R)-Pantothenate + Diphosphate  (cytosol)
   Genes: k141_77_247

Ubiquinone and other terpenoid-quinone biosynthesis
1. 2 succinyl 6 hydroxy 2 4 cyclohexadiene 1 carboxylate synthase, EC 2.2.1.9, 2.5.1.64, 4.1.1.71, 4.1.3.-, 4.2.99.20
   2-Oxoglutarate + H+ + Isochorismate ⇌ 2-Succinyl-6-hydroxy-2,4-cyclohexadiene-1-carboxylate + CO2 + Pyruvate  (cytosol)
   Genes: k141_70_55
2. R05611
   All-trans-Heptaprenyl diphosphate + Isopentenyl diphosphate → All-trans-Octaprenyl diphosphate + Diphosphate  (cytosol)
   Genes: k141_58_16

Urea cycle and metabolism of amino groups
1. 4-Aminobutyraldehyde:NAD+ oxidoreductase, EC 1.2.1.3
   4-Aminobutanal + H2O + NADP+ ⇌ 4-Aminobutanoate + 2 H+ + NADPH  (cytosol)

PHB byosynthesis
1. Acetoacetyl CoA reductase, EC 1.1.1.36
   Acetoacetyl-CoA + H+ + NADPH ⇌ (R)-3-Hydroxybutyryl-CoA + NADP+  (cytosol)
   Genes: k141_80_3

Pentose and glucuronate interconversions
1. Alpha-N-arabinofuranosidase
   Alpha-L-Arabinan (3 subunits) + 2 H2O → 3 L-Arabinose  (extracellular space)
   Genes: k141_26_15
2. Arabinose reductase, EC 1.1.1.2, 1.1.1.21
   L-Arabinose + H+ + NADPH → L Arabinitol + NADP+  (cytosol)
   Genes: k141_57_197 or k141_85_6

Amino acid metabolism: Valine, Leucine and Isoleucine biosynthesis
1. Acetolactate synthase (step 2)
   2-(alpha-Hydroxyethyl)thiamine diphosphate + Pyruvate → (S)-2-Acetolactate + Thiamine diphosphate  (cytosol)
   Genes: k141_35_83 or k141_72_311

Alternate Carbon, Butanediol Metabolism
1. Acetoin dehydrogenase
   R Acetoin + CoA + NAD+ → Acetaldehyde + Acetyl-CoA + H+ + NADH  (cytosol)
   Genes: k141_35_80 and k141_35_83

Vitamins & Cofactor Biosynthesis
1. MNXR85327, EC 3.5.1.90
   Adenosyl cobinamide + H2O ⇌ Adenosyl-cobyric acid + 1-Aminopropan-2-ol  (cytosol)

aminophosphonate metabolism
1. 2 aminoethylphosphonate pyruvate transaminase, EC 2.6.1.37
   2-Aminoethylphosphonate + Pyruvate → Phosphonoacetaldehyde + L-Alanine + H+  (cytosol)
   Genes: k141_72_246
2. Phosphonoacetaldehyde hydrolase, EC 3.11.1.1
   Phosphonoacetaldehyde + H2O → Acetaldehyde + Phosphate  (cytosol)
   Genes: k141_72_246 or k141_72_247 or k141_72_362

Phosphonate and phosphinate metabolism
1. 2 aminoethylphosphonate pyruvate transaminase
   2-Aminoethylphosphonate + Pyruvate ⇌ L-Alanine + Phosphonoacetaldehyde + H+  (cytosol)
   Genes: k141_72_246
2. Phosphonoacetaldehyde hydrolase
   H2O + Phosphonoacetaldehyde → Acetaldehyde + Phosphate  (cytosol)
   Genes: k141_72_247

Coenzymes and prosthetic groups
1. 4 amino 5 hydroxymethyl 2 methylpyrimidine synthetase
   5-amino-1-(5-phospho-D-ribosyl)imidazole + H2O → 4-Amino-5-hydroxymethyl-2-methylpyrimidine + Glycolaldehyde + 0.5 O2 + Phosphate  (cytosol)
   Genes: k141_48_40
2. Biotin synthase, EC 2.8.1.6
   Dethiobiotin + 2 Sulfur → Biotin + Hydrogen sulfide  (cytosol)
   Genes: k141_35_64

Amino acid metabolism: Cysteine and Methionine metabolism
1. O-aceytlhomoserine thiol lyase
   O Acetyl L homoserine + Hydrogen sulfide → Acetate + L-Homocysteine + H+  (cytosol)
   Genes: k141_70_20

Purine metabolism (De novo)
1. Phosphoribosylaminoimidazole carboxylase  ATP dependent
   5-amino-1-(5-phospho-D-ribosyl)imidazole + ATP + CO2 + H2O → 5-amino-1-(5-phospho-D-ribosyl)imidazole-4-carboxylate + ADP + 2 H+ + Phosphate  (cytosol)
   Genes: k141_53_30
2. Phosphoribosylamine---glycine ligase, EC 6.3.4.13
   ATP + Glycine + 5-Phospho-beta-D-ribosylamine ⇌ ADP + N1-(5-Phospho-D-ribosyl)glycinamide + H+ + Phosphate  (cytosol)
   Genes: k141_58_8

IMP Biosynthesis
1. Phosphoribosylaminoimidazole carboxylase, EC 4.1.1.21
   5-amino-1-(5-phospho-D-ribosyl)imidazole + CO2 ⇌ 5-amino-1-(5-phospho-D-ribosyl)imidazole-4-carboxylate + H+  (cytosol)
   Genes: k141_53_30 or (k141_53_30 and k141_57_88)

Glycerolipid metabolism
1. Alcohol dehydrogenase  glycerol  NADP, EC 1.1.1.2, 1.1.1.21, 1.1.1.372, 1.1.1.72
   D-Glyceraldehyde + H+ + NADPH ⇌ Glycerol + NADP+  (cytosol)
   Genes: k141_57_187 or k141_57_197 or k141_58_117 or k141_85_6

1 2 Propanediol Catabolism
1. Alcohol dehydrogenase Propanal, EC 1.1.1.1, 1.1.1.2, 1.1.1.202, 1.1.1.21, 1.1.1.51
   H+ + NADH + Propanal ⇌ NAD+ + 1-Propanol  (cytosol)
   Genes: k141_58_117

Ubiquinone Biosynthesis
1. S-adenosylmethione:2-demthylmenaquinone methyltransferase (menaquinone 8)
   2-Demethylmenaquinone 8 + S-Adenosyl-L-methionine + H+ → S-Adenosyl-L-homocysteine + Menaquinol 8  (cytosol)
   Genes: k141_85_85

beta-Alanine metabolism
1. Nalpha-(beta-alanyl)-L-histidine hydrolase IR
   L-Carnosine + H2O → Beta-Alanine + L-Histidine  (cytosol)
   Genes: k141_26_211
2. B alanine pyruvate aminotransferase, EC 2.6.1.18
   Beta-Alanine + Pyruvate ⇌ L-Alanine + Malonate semialdehyde  (cytosol)
   Genes: k141_35_64

Sulfur metabolism
1. Adenosine 5'-phosphosulfate reductase;, EC 1.8.4.10
   Adenosine 5'-phosphosulfate + Reduced thioredoxin → AMP + 2 H+ + Sulfite + Oxidized thioredoxin  (cytosol)
   Genes: k141_26_135 or k141_80_120

ARG transport
1. Arginine/ornithine antiporter
   L-Arginine [extracellular space] + Ornithine [cytosol] ⇌ L-Arginine [cytosol] + Ornithine [extracellular space]
   Genes: k141_80_142

Alanine, aspartate and glutamate metabolism
1. Aspartate 4-decarboxylase, EC 4.1.1.12
   L-Aspartate + H+ → L-Alanine + CO2  (cytosol)
   Genes: k141_67_147

Cell Envelope Biosynthesis, Cellulose Metabolism
1. Beta glucosidase  periplasmic
   Cellobiose + H2O → 2 D-Glucose  (periplasm)
   Genes: k141_53_39

Alternate Carbon and Nitrogen source, Nucleotide Metabolism
1. Beta ureidopropionase
   3-Ureidoisobutyrate + H2O + 2 H+ → L-3-Amino-isobutanoate + CO2 + Ammonium  (cytosol)

ROS Detoxification
1. Catalase, EC 1.11.1.21, 1.11.1.6
   2 Hydrogen peroxide → 2 H2O + O2  (cytosol)
   Genes: k141_70_104
2. Superoxide dismutase, EC 1.15.1.1
   2 H+ + 2 Superoxide anion → Hydrogen peroxide + O2  (cytosol)
   Genes: k141_48_36

Other Amino Acid Metabolism
1. Choline dehydrogenase, EC 1.1.1.1
   Choline + NAD+ → Betaine aldehyde + H+ + NADH  (cytosol)
   Genes: k141_58_117

Other function
1. Choline dehydrogenase  FAD dependent, EC 1.1.99.1
   Choline + FAD → Betaine aldehyde + FADH2  (cytosol)
   Genes: k141_58_117

Alternate Carbon and Nitrogen source, Amines and Polyamines Metabolism
1. CHOLINE-SULFATASE-RXN, EC 3.1.6.6
   Choline sulfate + H2O → Choline + H+ + Sulfate  (cytosol)
   Genes: k141_27_8

Alternate Carbon and Nitrogen source, D Amino acids Metabolism
1. D Amino acid dehydrogenase  D met
   FAD + H2O + D-Methionine → 2-keto-4-methylthiobutyrate + FADH2 + Ammonium  (cytosol)

Pyrimidine Biosynthesis
1. Dihydoorotic acid dehydrogenase, EC 1.3.1.14
   NADH + Orotate + H+ → (S)-Dihydroorotate + NAD+  (cytosol)
   Genes: k141_15_7

Alternate Carbon, Ascorbate and Aldarate Metabolism
1. 2 5 diketo D gluconate reductase
   2,5-diketo-D-gluconate + H+ + NADPH → 2-Dehydro-D-gluconate + NADP+  (cytosol)
   Genes: k141_57_197

Methionine Salvage
1. Enolase-phosphatase E1, EC 3.1.3.77
   2,3-diketo-5-methylthio-1-phosphopentane + H2O → 1,2-Dihydroxy-5-(methylthio)pent-1-en-3-one + Phosphate  (cytosol)

Energy Metabolism
1. Menaquinone:FAD oxidoreductase
   FADH2 + Menaquinone 8 → FAD + Menaquinol 8  (cytosol)
   Genes: k141_66_27 or (k141_66_26 and k141_66_27)

Oxidoreduction of electron transfer metabolites
1. FNRR3
   Oxidized ferredoxin + Hydrogen → Reduced ferredoxin + 2 H+  (cytosol)
   Genes: k141_37_18
2. Succinyl-coA reductase (NADPH), EC 1.2.1.76
   H+ + NADPH + Succinyl-CoA ⇌ CoA + NADP+ + Succinic semialdehyde  (cytosol)

Cholesterol metabolism
1. Farnesyltranstransferase, EC 2.5.1.29
   Farnesyl diphosphate + Isopentenyl diphosphate → Geranylgeranyl diphosphate + Diphosphate  (cytosol)
   Genes: k141_58_16 or k141_72_294 or k141_80_275

Lysine degradation
1. GCDH
   Glutaryl-CoA mitochondria ⇌ Crotonoyl-CoA + CO2 + H+  (cytosol)

Vitamin B12 and protoheme metabolism
1. GDOCBIK
   Adenosyl cobinamide + GTP ⇌ Adenosyl cobinamide phosphate + GDP + H+  (cytosol)
   Genes: k141_19_36

Glucan Metabolism
1. Glucan hydrolysis by beta-1,4- and beta-1,3 glucosidase
   Beta-1,3/1,4-glucan (Barley, n=4, Glc beta1->3,4 Glc) + 3 H2O → 4 D-Glucose  (cytosol)
   Genes: k141_72_369 or k141_85_15
2. Glucan hydrolysis by beta-1,4- and beta-1,3 glucosidase
   Beta-1,3/1,4-glucan (Barley, n=6, Glc beta1->3,4 Glc) + 5 H2O → 6 D-Glucose  (cytosol)
   Genes: k141_72_369 or k141_85_15

Putative Transporters
1. 4-aminobutyrate/glutamate antiport
   4-Aminobutanoate [cytosol] + L-Glutamate [extracellular space] ⇌ 4-Aminobutanoate [extracellular space] + L-Glutamate [cytosol]
   Genes: k141_80_249

Photorespiration/Glyoxylate Degredation
1. Gylcine dehydrogenase (deamidating)
   Glyoxylate + H+ + NADH + Ammonium → Glycine + H2O + NAD+  (cytosol)
   Genes: k141_67_109

Calvin cycle/Pentose phosphate pathway
1. Glyoxalase I; Ni-dependent, EC 4.4.1.5
   (R)-S-Lactoylglutathione ⇌ Reduced glutathione + Methylglyoxal  (cytosol)
   Genes: k141_67_85

Glutathione metabolism
1. Glutathione peroxidase, EC 1.11.1.9
   2 Reduced glutathione + Hydrogen peroxide → Oxidized glutathione + 2 H2O  (extracellular space)
   Genes: k141_37_24
2. Glutathione peridoxase, EC 1.11.1.9
   2 Reduced glutathione + Hydrogen peroxide → Oxidized glutathione + 2 H2O  (cytosol)
   Genes: k141_37_24 or k141_65_28 or k141_70_91

Nitrite metabolism
1. Hydroxylamine reductase, EC 1.7.1.10, 1.7.99.1
   2 H+ + Hydroxylamine + NADH ⇌ H2O + NAD+ + Ammonium  (cytosol)
   Genes: k141_57_108
2. NTRARz
   Nitrate + Reduced thioredoxin → H2O + Nitrite + Oxidized thioredoxin  (cytosol)
   Genes: k141_65_28

Teichoic acid biosynthesis
1. Trans-hexaprenyltranstransferase, EC 2.5.1.-
   All trans Hexaprenyl diphosphate + Isopentenyl diphosphate → All-trans-Heptaprenyl diphosphate + Diphosphate  (cytosol)
   Genes: k141_58_16

Sulfite metabolism
1. 3-Mercaptopyruvate:Cyanide Sulfurtransferase
   Mercaptopyruvate + Sulfite → Pyruvate + Thiosulfate  (cytosol)

Citrate cycle (TCA cycle)
1. Isocitrate dehydrogenase (NAD), EC 1.1.1.286, 1.1.1.41
   Isocitrate + NAD+ ⇌ 2-Oxoglutarate + CO2 + NADH  (cytosol)
   Genes: k141_72_303

Stickland Reaction
1. Branched-chain-amino-acid transaminase
   (S)-3-Methyl-2-oxopentanoate + L-Glutamate ⇌ 2-Oxoglutarate + L-Isoleucine  (cytosol)
   Genes: k141_42_26
2. VOR2bE
   3-Methyl-2-oxobutanoate + CoA + Oxidized ferredoxin → CO2 + Reduced ferredoxin + H+ + Isobutyryl-CoA  (cytosol)
   Genes: k141_21_16

Fatty acid elongation
1. B-ketoacyl synthetase (palmitate, n-C16:0), EC 2.3.1.41, 2.3.1.85
   Acetyl-CoA + 20 H+ + 7 Malonyl CoA + 14 NADPH → 7 CO2 + 8 CoA + 6 H2O + Hexadecanoate (n-C16:0) + 14 NADP+  (cytosol)
   Genes: (k141_44_16 and k141_58_86) or (k141_58_86 and k141_61_13 and k141_65_19) or (k141_44_16 and k141_58_86 and k141_61_13 and k141_65_19 and k141_85_75)

Channel-type facilitator
1. Potassium transport out via proton antiport
   H+ [extracellular space] + Potassium [cytosol] → H+ [cytosol] + Potassium [extracellular space]
   Genes: k141_85_34
2. Cation Diffusion Facilitator (Cdf) Tcdb:2.A.4.2.3
   Zinc [extracellular space] → Zinc [cytosol]
   Genes: k141_58_141 or k141_63_57 or k141_70_85 or k141_72_104

Respiratory chain
1. LDH D1
   D-Lactate + Menaquinone 6 → Menaquinol 6 + Pyruvate  (cytosol)
   Genes: k141_58_275
2. NDH 1
   3 H+ [cytosol] + Menaquinone 6 [cytosol] + NADPH [cytosol] → 2 H+ [extracellular space] + Menaquinol 6 [cytosol] + NADP+ [cytosol]
   Genes: k141_85_32 and k141_85_33 and k141_85_34 and k141_85_38 and k141_85_40 and k141_85_41

Laminarine Metabolism
1. Laminaribiase
   H2O + Laminaribiose → 2 D-Glucose  (cytosol)
   Genes: k141_72_369 or k141_85_15

Membrane Metabolism
1. MCBTS3
   ATP + (R)-3-Hydroxybutanoate + 2 L-Lysine + 2 NADP+ + 3.5 O2 + Octanoyl-CoA (n-C8:0CoA) + Salicylate + L-Serine → ADP + Carboxymycobactin T (R=8 carbon, final carbon is carboxyl group) + CO2 + CoA + 5 H2O + 2 H+ + 2 NADPH + Phosphate  (cytosol)
   Genes: k141_26_246 and k141_65_19 and k141_78_45

Photosynthesis
1. Mehler reaction, EC 1.6.3.2
   H+ + NADPH + 0.5 O2 → H2O + NADP+  (cytosol)
   Genes: k141_77_268

Cofactor and Prosthetic Group Biosynthesis, Terpenoid backbone biosynthesis
1. 2-C-methyl-D-erythritol 4-phosphate cytidylyltransferase
   2-C-methyl-D-erythritol 4-phosphate + CTP + H+ → 4-(cytidine 5'-diphospho)-2-C-methyl-D-erythritol + Diphosphate  (cytosol)
   Genes: k141_64_7 or k141_80_24

Cell Wall/Membrane/Envelope Metabolism
1. Myo-inositol 1-phosphatase
   H2O + 1D-myo-Inositol 1-phosphate → Myo-Inositol + Phosphate  (cytosol)
   Genes: k141_53_56
2. UDP-N-acetylglucosamine 1-carboxyvinyltransferase
   Phosphoenolpyruvate + UDP-N-acetyl-D-glucosamine → Phosphate + UDP-N-acetyl-3-O-(1-carboxyvinyl)-D-glucosamine  (cytosol)
   Genes: k141_72_253

Inositol phosphate metabolism
1. Myo Inositol 1 phosphate synthase, EC 5.5.1.4
   D-Glucose 6-phosphate → 1D-myo-Inositol 1-phosphate  (cytosol)
   Genes: k141_66_42

Cofactor biosynthesis: Folate biosynthesis
1. 5, 10 methylenetetrahydrofolate reductase NADPH, EC 1.5.1.20
   2 H+ + 5,10-Methylenetetrahydrofolate + NADPH → 5-Methyltetrahydrofolate + NADP+  (cytosol)
   Genes: k141_26_160 or k141_71_20

Other
1. Ammomnium proton dissociation
   H+ + Ammonia ⇌ Ammonium  (cytosol)
   Genes: none (spontaneous)

Biomass and maintenance functions
1. Nucleoside-triphosphatase (ATP), EC 3.6.1.15, 3.6.1.3, 3.6.1.5, 3.6.1.8, 3.6.3.1, 3.6.3.10, 3.6.3.11, 3.6.3.12, 3.6.3.14, 3.6.3.15, 3.6.3.16, 3.6.3.17, 3.6.3.18, 3.6.3.19, 3.6.3.2, 3.6.3.20, 3.6.3.21, 3.6.3.22, 3.6.3.23, 3.6.3.24, 3.6.3.25, 3.6.3.26, 3.6.3.27, 3.6.3.28, 3.6.3.29, 3.6.3.3, 3.6.3.30, 3.6.3.31, 3.6.3.32, 3.6.3.33, 3.6.3.34, 3.6.3.35, 3.6.3.36, 3.6.3.37, 3.6.3.38, 3.6.3.39, 3.6.3.4, 3.6.3.40, 3.6.3.41, 3.6.3.42, 3.6.3.43, 3.6.3.44, 3.6.3.46, 3.6.3.47, 3.6.3.48, 3.6.3.49, 3.6.3.5, 3.6.3.50, 3.6.3.51, 3.6.3.52, 3.6.3.53, 3.6.3.54, 3.6.3.6, 3.6.3.7, 3.6.3.8, 3.6.3.9, 3.6.4.1, 3.6.4.10, 3.6.4.11, 3.6.4.12, 3.6.4.13, 3.6.4.2, 3.6.4.3, 3.6.4.4, 3.6.4.5, 3.6.4.6, 3.6.4.7, 3.6.4.8, 3.6.4.9
   ATP + H2O → ADP + H+ + Phosphate  (cytosol)
   Genes: k141_70_140 or k141_80_137
2. ATP maintenance requirement, EC 3.6.1.15, 3.6.1.3, 3.6.1.5
   ATP + H2O → ADP + H+ + Phosphate  (cytosol)

Porphyrin and chlorophyll metabolism
1. PC2DHG
   Dihydrosirohydrochlorin + NADP+ → H+ + NADPH + Sirohydrochlorin  (cytosol)
   Genes: k141_19_5

Gluconeogenesis
1. Pyruvate dehydrogenase (lipoamide), EC 1.2.4.1
   H+ + Lipoamide + Pyruvate → S-Acetyldihydrolipoamide + CO2  (cytosol)
   Genes: k141_35_82
2. Pyruvate dehydrogenase (dihydrolipoamide) reversible, EC 2.3.1.12, 2.3.1.168
   S-Acetyldihydrolipoamide + CoA ⇌ Acetyl-CoA + Dihydrolipoamide  (cytosol)
   Genes: k141_35_82

Aromatic Compounds Degradation, Phenylacetyl CoA Catabolom
1. Phenethylamine pqq  oxidoreductase  deaminating
   H2O + Phenethylamine + Pyrroloquinoline-quinone → Ammonium + Phenylacetaldehyde + Reduced pyrroloquinoline-quinone  (periplasm)

Inorganic polyphosphates metabolism
1. Polyphosphate utilization  GDP dependent
   47 GDP + Polyphosphate 50 → 47 GTP + Inorganic triphosphate  (cytosol)
   Genes: k141_48_164
2. Polyphosphate kinase  PolyP synthesis
   47 ATP + Inorganic triphosphate ⇌ 47 ADP + Polyphosphate 50  (cytosol)
   Genes: k141_48_164

CoA Biosynthesis
1. 4'-Phosphopantothenate:L-cysteine ligase, EC 6.3.2.5
   D-4'-Phosphopantothenate + ATP + L-Cysteine → N-((R)-4-Phosphopantothenoyl)-L-cysteine + AMP + H+ + Diphosphate  (cytosol)
   Genes: k141_78_27

Translation
1. Pseudouridylate synthase
   Alpha-D-Ribose 5-phosphate + Uracil → H2O + Pseudouridine 5 phosphate  (cytosol)
   Genes: k141_48_61 or k141_80_291

Vitamin B6 metabolism
1. Pyridoxine oxidase, EC 1.1.3.12, 1.4.3.5
   O2 + Pyridoxine → Hydrogen peroxide + Pyridoxal  (cytosol)
   Genes: k141_67_88
2. Pyridoxine:NADP+ 4-oxidoreductase, EC 1.1.1.65
   H+ + NADPH + Pyridoxal → NADP+ + Pyridoxine  (cytosol)
   Genes: k141_57_187

Pyridoxine Metabolism
1. Pyridoxal oxidase, EC 1.4.3.5
   2 Hydrogen peroxide + Pyridoxamine → 2 H2O + Ammonium + 0.5 O2 + Pyridoxal  (cytosol)
   Genes: k141_67_88

Raffinose Metabolism
1. Raffinose hydrolyzing enzyme, EC 3.2.1.26
   H2O + Raffinose → D-Fructose + Melibiose  (cytosol)
   Genes: k141_63_86

Alternate Carbon source
1. Raffinose hydrolase, EC 3.2.1.26
   H2O + Raffinose → D-Fructose + Melibiose  (periplasm)
   Genes: k141_63_86

Glycogen and sucrose metabolism
1. Sucrose phosphate synthase, EC 2.4.1.14
   D-Fructose 6-phosphate + UDPglucose → H+ + Sucrose 6-phosphate + UDP  (cytosol)
   Genes: k141_77_252

FUM transport
1. Succinate:fumarate antiporter
   Fumarate [extracellular space] + Succinate [cytosol] ⇌ Fumarate [cytosol] + Succinate [extracellular space]
   Genes: k141_46_93

Thiamin Biosynthesis
1. THZSN
   L-Cysteine + 1-deoxy-D-xylulose + L-Tyrosine → 4-Hydroxy-benzyl alcohol + 4-Methyl-5-(2-hydroxyethyl)-thiazole + CO2 + H2O + 2 H+ + Ammonium + Pyruvate  (cytosol)
   Genes: k141_48_43

Tryptophan metabolism
1. Tryptophan transaminase, EC 2.6.1.27
   2-Oxoglutarate + L-Tryptophan ⇌ L-Glutamate + Indolepyruvate  (cytosol)
   Genes: k141_35_49 or k141_80_198

Aminosugar metabolism
1. UDP-N-acetyl-D-glucosamine 2-epimerase (Hydrolysis), EC 3.2.1.183, 5.1.3.14, 5.1.3.7
   H2O + UDP-N-acetyl-D-glucosamine ⇌ N-Acetyl-D-mannosamine + H+ + UDP  (cytosol)
   Genes: k141_1_100 or k141_36_8 or k141_48_101 or k141_59_15 or k141_72_211
2. UDP-N-acetylglucosamine 4-epimerase, EC 5.1.3.2, 5.1.3.7
   UDP-N-acetyl-D-glucosamine ⇌ UDP-N-acetyl-D-galactosamine  (cytosol)
   Genes: k141_48_101 or k141_48_80 or k141_77_85